AGORA2 Acinetobacter baumannii NIPH 67: Ubiquinone and other terpenoid-quinone biosynthesis
Organism: Acinetobacter baumannii NIPH 67
20 reactions and 8 genes.

- 2-Octaprenyl-3-methyl-6-methoxy-1,4-benzoquinone + NADPH + O2 => H2O + NADP+ + 2-Octaprenyl-3-methyl-5-hydroxy-6-methoxy-1,4-benzoquinone in the cytosol. oxidoreductase (EC 1.14.13.-), encoded by 1217627.3.2695_16.peg.
- S-Adenosyl-L-methionine + 2-Octaprenyl-3-methyl-5-hydroxy-6-methoxy-1,4-benzoquinone <=> S-Adenosyl-L-homocysteine + Ubiquinone-8 in the cytosol. 3-demethylubiquinone-9 3-o-methyltransferase (EC 2.1.1.64), encoded by 1217627.3.3603_11.peg or 1217627.3.3603_11.peg.
- 2-Demethylmenaquinone 8 + S-Adenosyl-L-methionine <=> S-Adenosyl-L-homocysteine + H+ + Menaquinone 8 in the cytosol. S-adenosylmethione:2-demthylmenaquinone methyltransferase (menaquinone 8), encoded by 1217627.3.3312.peg.
- chorismate => 4-hydroxybenzoate + Pyruvate in the cytosol. Chorismate pyruvate lyase (EC 4.1.3.40), encoded by 1217627.3.1043_1.peg.
- 4-hydroxybenzoate + all-trans-Octaprenyl diphosphate => 3-Octaprenyl-4-hydroxybenzoate + Diphosphate in the cytosol. Hydroxybenzoate octaprenyltransferase (EC 2.5.1.39), encoded by 1217627.3.1044_4.peg.
- 3-Octaprenyl-4-hydroxybenzoate + H+ => 2-Octaprenylphenol + CO2 in the cytosol. Octaprenyl-hydroxybenzoate decarboxylase (EC 4.1.1.-), encoded by 1217627.3.3309_7.peg.
- 2-Octaprenylphenol + 2 ATP + 3 H2O + NAD+ => 2-Octaprenyl-6-hydroxyphenol + 2 ADP + 3 H+ + NADH + 2 phosphate in the cytosol. 2-Octaprenylphenol hydroxylase (anaerobic), no gene assigned.
- 2-Octaprenyl-6-hydroxyphenol + S-Adenosyl-L-methionine => 2-Octaprenyl-6-methoxyphenol + S-Adenosyl-L-homocysteine + H+ in the cytosol. 2-octaprenyl-6-hydroxyphenol methylase (EC 2.1.1.222, 2.1.1.64), encoded by 1217627.3.3603_11.peg or 1217627.3.3603_11.peg.
- 2-Octaprenyl-6-methoxyphenol + O2 => 2-Octaprenyl-6-methoxy-1,4-benzoquinone + H2O in the cytosol. 2-octaprenyl-6-methoxyphenol hydroxylase (EC 1.14.13.-), encoded by 1217627.3.2696.peg.
- 2-Octaprenyl-6-methoxyphenol + 2 ATP + 3 H2O + NAD+ => 2-Octaprenyl-6-methoxy-1,4-benzoquinol + 2 ADP + 3 H+ + NADH + 2 phosphate in the cytosol. 2-octaprenyl-6-methoxyphenol hydroxylase (anaerobic) (EC 1.14.13.-), no gene assigned.
- 2-Octaprenyl-6-methoxy-1,4-benzoquinol + S-Adenosyl-L-methionine => 2-Octaprenyl-3-methyl-6-methoxy- 1,4-benzoquinol + S-Adenosyl-L-homocysteine + H+ in the cytosol. 2-Octaprenyl-6-methoxy-benzoquinol methylase (EC 2.1.1.201), no gene assigned.
- 2-Octaprenyl-3-methyl-6-methoxy- 1,4-benzoquinol + 2 ATP + 3 H2O + NAD+ => 2-Octaprenyl-3-methyl-5-hydroxy-6-methoxy-1,4-benzoquinol + 2 ADP + 3 H+ + NADH + 2 phosphate in the cytosol. 2-Octaprenyl-3-methyl-6-methoxy-1,4-benzoquinol hydroxylase (anaerobic) (EC 1.14.13.-), no gene assigned.
- 2-Octaprenyl-3-methyl-5-hydroxy-6-methoxy-1,4-benzoquinol + S-Adenosyl-L-methionine => S-Adenosyl-L-homocysteine + H+ + Ubiquinol-8 in the cytosol. 3-Dimethylubiquinonol 3-methyltransferase (EC 2.1.1.64), no gene assigned.
- 2-Oxoglutarate + H+ + Isochorismate <=> 2-Succinyl-6-hydroxy-2,4-cyclohexadiene-1-carboxylate + CO2 + Pyruvate in the cytosol. 2 succinyl 6 hydroxy 2 4 cyclohexadiene 1 carboxylate synthase (EC 4.2.99.20, 2.2.1.9), no gene assigned.
- 2-Succinyl-6-hydroxy-2,4-cyclohexadiene-1-carboxylate => H2O + o-Succinylbenzoate in the cytosol. O-succinylbenzoate-CoA synthase (EC 4.2.1.-), no gene assigned.
- ATP + CoA + o-Succinylbenzoate => AMP + Diphosphate + O-Succinylbenzoyl-CoA in the cytosol. o-succinylbenzoate-CoA ligase (EC 6.2.1.26), no gene assigned.
- O-Succinylbenzoyl-CoA => CoA + 1,4-Dihydroxy-2-naphthoate in the cytosol. naphthoate synthase (EC 4.1.3.36), no gene assigned.
- 1,4-Dihydroxy-2-naphthoate + H+ + all-trans-Octaprenyl diphosphate => 2-Demethylmenaquinol 8 + CO2 + Diphosphate in the cytosol. 1,4-dihydroxy-2-naphthoate octaprenyltransferase (EC 2.5.1.74), no gene assigned.
- 2-Demethylmenaquinol 8 + S-Adenosyl-L-methionine => S-Adenosyl-L-homocysteine + H+ + Menaquinol 8 in the cytosol. S-adenosylmethione:2-demthylmenaquinole methyltransferase (menaquinone 8) (EC 2.1.1.163), no gene assigned.
- chorismate <=> Isochorismate in the cytosol. isochorismate synthase (EC 5.4.99.6), encoded by F917_RS09400.

Genes: 1217627.3.2695_16.peg, 1217627.3.2696.peg, 1217627.3.3312.peg, 1217627.3.1043_1.peg, 1217627.3.3603_11.peg, 1217627.3.1044_4.peg, F917_RS09400, 1217627.3.3309_7.peg